Path2Models BMID000000142452: Purine metabolism
Organism: Paenibacillus mucilaginosus K02
85 reactions and 71 genes.
The model assigns no subsystems; reactions are grouped by the KEGG pathway of their KEGG reaction, so a group may be only a fragment of its pathway. Arrows are two-way because the pipeline did not curate directions.

reaction | equation | compartment | EC | gene rule | PMID
ATP:pyruvate 2-O-phosphotransferase | pyruvate + ATP <-> H(+) + ADP + phosphoenolpyruvate | intracellular | 2.7.1.40 | B2K_02145 or B2K_08125 or B2K_14310 or B2K_15350 or B2K_19970 | -
GTP:pyruvate 2-O-phosphotransferase | H(+) + pyruvate + GTP <-> H(+) + GDP(2-) + phosphoenolpyruvate | intracellular | 2.7.1.40 | B2K_02145 or B2K_08125 or B2K_14310 or B2K_15350 | -
2'-Deoxyguanosine 5'-diphosphate:oxidized-thioredoxin 2'-oxidoreductase | thioredoxin + GDP(2-) <-> thioredoxin disulfide + H2O + dGDP | intracellular | 1.17.4.1 | B2K_10095 or B2K_32670 or B2K_32675 | -
ATP:dGMP phosphotransferase | dGDP + ADP <-> ATP + dGMP(2-) | intracellular | 2.7.4.12, 2.7.4.8 | B2K_27155 | -
2'-Deoxyguanosine 5'-monophosphate phosphohydrolase | H2O + dGMP(2-) <-> 2'-deoxyguanosine + phosphate | intracellular | 3.1.3.2, 3.1.3.31, 3.1.3.5, 3.1.3.6, 3.6.1.11 | B2K_08170 | -
Deoxyguanosine:orthophosphate ribosyltransferase | guanine + 2-deoxy-alpha-D-ribose 1-phosphate(2-) <-> 2'-deoxyguanosine + phosphate | intracellular | 2.4.2.1, 2.4.2.4 | B2K_14975 or B2K_14980 or B2K_24335 | -
dGTP triphosphohydrolase | H2O + dGTP(3-) <-> H(+) + triphosphate(4-) + 2'-deoxyguanosine | intracellular | 3.1.5.1 | B2K_01495 | -
ATP:deoxyguanosine 5'-phosphotransferase | H(+) + dGMP(2-) + ADP <-> ATP + 2'-deoxyguanosine | intracellular | 2.7.1.113, 2.7.1.74 | B2K_08170 | -
2'-Deoxyguanosine 5'-triphosphate diphosphohydrolase | H2O + dGTP(3-) <-> H(+) + diphosphate(3-) + dGMP(2-) | intracellular | 3.5.4.25, 3.6.1.-, 3.6.1.19, 3.6.1.23, 3.6.1.55, 3.6.1.56 | B2K_30995 | -
5-phosphoribosylamine:diphosphate phospho-alpha-D-ribosyltransferase (glutamate-amidating) | H2O + L-glutamine zwitterion + 5-phosphoribosyl diphosphate <-> diphosphate(3-) + 5-phosphonato-D-ribosylaminium(1-) + L-glutamate | intracellular | 2.4.2.14 | B2K_34735 | -
Xanthosine-5'-phosphate:L-glutamine amido-ligase (AMP-forming) | H2O + 5'-xanthylate(2-) + ATP + L-glutamine zwitterion <-> 2 H(+) + diphosphate(3-) + GMP(3-) + AMP + L-glutamate | intracellular | 6.3.4.1, 6.3.5.2 | B2K_02670 | -
5'-Phosphoribosylformylglycinamide:L-glutamine amido-ligase (ADP-forming) | H2O + ATP + L-glutamine zwitterion + N(2)-formyl-N(1)-(5-phospho-D-ribosyl)glycinamide(2-) <-> H(+) + 2-(Formamido)-N1-(5-prime-phosphoribosyl)acetamidine + ADP + L-glutamate + phosphate | intracellular | 6.3.5.3 | B2K_34740 or B2K_34745 or B2K_34750 | -
2-(Formamido)-N1-(5-phosphoribosyl)acetamidine cyclo-ligase (ADP-forming) | H(+) + ATP + 2-(Formamido)-N1-(5-prime-phosphoribosyl)acetamidine <-> H(+) + 5-amino-1-(5-phosphonato-D-ribosyl)imidazol-3-ium + ADP + phosphate | intracellular | 6.3.3.1 | B2K_34730 | -
5-amino-1-(5-phospho-D-ribosyl)imidazole:carbon-dioxide ligase (ADP-forming) | 2 H(+) + 5-carboxylatoamino-1-(5-O-phosphonato-D-ribosyl)imidazole(3-) + ADP + phosphate <-> ATP + 5-amino-1-(5-phosphonato-D-ribosyl)imidazol-3-ium + bicarbonate | intracellular | 6.3.4.18 | B2K_34765 | -
Xanthosine-5'-phosphate:ammonia ligase (AMP-forming) | 2 H(+) + diphosphate(3-) + GMP(3-) + AMP <-> NH4(+) + 5'-xanthylate(2-) + ATP | intracellular | 6.3.4.1, 6.3.5.2 | B2K_02670 | -
allantoate amidinohydrolase (decarboxylating) | 2 H(+) + H2O + allantoate <-> CO(2) + NH4(+) + (S)-2-ureidoglycine | intracellular | 3.5.3.9 | B2K_17895 | -
Urea amidohydrolase | 2 H(+) + urea + H2O <-> CO(2) + 2 NH4(+) | intracellular | 3.5.1.5 | B2K_05550 or B2K_05555 or B2K_05560 | -
2-oxo-4-hydroxy-4-carboxy-5-ureidoimidazoline decarboxylase | H(+) + 5-hydroxy-2-oxo-4-ureido-2,5-dihydro-1H-imidazole-5-carboxylate <-> CO(2) + Allantoin | intracellular | 4.1.1.-, 4.1.1.n1 | B2K_17875 | -
Allantoin amidohydrolase | H2O + Allantoin <-> H(+) + allantoate | intracellular | 3.5.2.5 | B2K_17890 | -
Adenine aminohydrolase | H(+) + adenine + H2O <-> NH4(+) + hypoxanthine | intracellular | 3.5.4.2 | B2K_36665 | -
Deoxyinosine:orthophosphate ribosyltransferase | hypoxanthine + 2-deoxy-alpha-D-ribose 1-phosphate(2-) <-> phosphate + 2'-deoxyinosine | intracellular | 2.4.2.1, 2.4.2.4 | B2K_14975 or B2K_14980 or B2K_24335 | -
IMP:diphosphate phospho-D-ribosyltransferase | hypoxanthine + 5-phosphoribosyl diphosphate <-> diphosphate(3-) + IMP(2-) | intracellular | 2.4.2.8 | B2K_35925 | -
IMP:L-aspartate ligase (GDP-forming) | H(+) + IMP(2-) + L-aspartate(1-) + GTP <-> 2 H(+) + GDP(2-) + N(6)-(1,2-dicarboxylatoethyl)-AMP(4-) + phosphate | intracellular | 6.3.4.4 | B2K_16800 or B2K_37620 | -
N6-(1,2-dicarboxyethyl)AMP AMP-lyase (fumarate-forming) | AMP + fumarate(2-) <-> N(6)-(1,2-dicarboxylatoethyl)-AMP(4-) | intracellular | 4.3.2.2 | B2K_34760 | -
ATP:GMP phosphotransferase | H(+) + GMP(3-) + ATP <-> GDP(2-) + ADP | intracellular | 2.7.4.8 | B2K_27155 | -
polyribonucleotide:phosphate guanylyltransferase | A 3'-phosphopolynucleotide + phosphate <-> GDP(2-) + A 3'-phosphopolynucleotide | intracellular | 2.7.7.8 | B2K_26440 | -
polyribonucleotide:phosphate adenylyltransferase | A 3'-phosphopolynucleotide + phosphate <-> A 3'-phosphopolynucleotide + ADP | intracellular | 2.7.7.8 | B2K_26440 | -
ATP:polynucleotide adenylyltransferase | ATP + A 3'-phosphopolynucleotide <-> diphosphate(3-) + A 3'-phosphopolynucleotide | intracellular | 2.7.7.19, 2.7.7.48, 2.7.7.6 | B2K_27150 or B2K_35520 or B2K_35705 or B2K_36235 | -
GTP:RNA guanylyltransferase (DNA-directed) | A 3'-phosphopolynucleotide + GTP <-> diphosphate(3-) + A 3'-phosphopolynucleotide | intracellular | 2.7.7.48, 2.7.7.6 | B2K_27150 or B2K_35520 or B2K_35705 or B2K_36235 | -
Deoxyadenosine 5'-triphosphate:DNA deoxynucleotidyltransferase (DNA-directed) | diphosphate(3-) + DNA <-> dATP + DNA | intracellular | 2.7.7.7 | B2K_00010 or B2K_08095 or B2K_08240 or B2K_09785 or B2K_26495 or B2K_28550 or B2K_36125 or B2K_36180 | -
ATP:dADP phosphotransferase | ATP + dADP <-> dATP + ADP | intracellular | 2.7.4.6 | B2K_14310 or B2K_15350 or B2K_02145 or B2K_08125 | -
dATP:pyruvate 2-O-phosphotransferase | pyruvate + dATP <-> H(+) + dADP + phosphoenolpyruvate | intracellular | 2.7.1.40 | B2K_02145 or B2K_08125 or B2K_14310 or B2K_15350 | -
2'-Deoxyadenosine 5'-diphosphate:oxidized-thioredoxin 2'-oxidoreductase | thioredoxin + ADP <-> thioredoxin disulfide + H2O + dADP | intracellular | 1.17.4.1 | B2K_10095 or B2K_32670 or B2K_32675 | -
ATP:dAMP phosphotransferase | dADP + ADP <-> ATP + dAMP | intracellular | 2.7.4.11, 2.7.4.3 | B2K_35555 | -
2'-Deoxyadenosine 5'-monophosphate phosphohydrolase | H2O + dAMP <-> 2'-deoxyadenosine + phosphate | intracellular | 3.1.3.5 | B2K_08170 | -
Deoxyadenosine:orthophosphate ribosyltransferase | adenine + 2-deoxy-alpha-D-ribose 1-phosphate(2-) <-> 2'-deoxyadenosine + phosphate | intracellular | 2.4.2.1, 2.4.2.4 | B2K_14975 or B2K_14980 or B2K_24335 | -
ATP:deoxyadenosine 5'-phosphotransferase | H(+) + dAMP + ADP <-> ATP + 2'-deoxyadenosine | intracellular | 2.7.1.74, 2.7.1.76 | B2K_08170 | -
dGTP:pyruvate 2-O-phosphotransferase | pyruvate + dGTP(3-) <-> H(+) + dGDP + phosphoenolpyruvate | intracellular | 2.7.1.40 | B2K_02145 or B2K_08125 or B2K_14310 or B2K_15350 | -
ATP:dGDP phosphotransferase | H(+) + ATP + dGDP <-> dGTP(3-) + ADP | intracellular | 2.7.4.6 | B2K_14310 or B2K_15350 or B2K_02145 or B2K_08125 | -
Deoxyguanosine 5'-triphosphate:DNA deoxynucleotidyltransferase (DNA-directed) | diphosphate(3-) + DNA <-> dGTP(3-) + DNA | intracellular | 2.7.7.7 | B2K_00010 or B2K_08095 or B2K_08240 or B2K_09785 or B2K_26495 or B2K_28550 or B2K_36125 or B2K_36180 | -
AMP:diphosphate phospho-D-ribosyltransferase | adenine + 5-phosphoribosyl diphosphate <-> diphosphate(3-) + AMP | intracellular | 2.4.2.7, 2.4.2.8 | B2K_30565 | -
XMP:pyrophosphate phosphoribosyltransferase | 9H-xanthine + 5-phosphoribosyl diphosphate <-> diphosphate(3-) + 5'-xanthylate(2-) | intracellular | 2.4.2.22, 2.4.2.8 | B2K_35925 or B2K_09985 or B2K_32735 or B2K_37465 | -
GMP:diphosphate 5-phospho-alpha-D-ribosyltransferase | guanine + 5-phosphoribosyl diphosphate <-> diphosphate(3-) + GMP(3-) | intracellular | 2.4.2.22, 2.4.2.7, 2.4.2.8 | B2K_35925 or B2K_09985 or B2K_32735 or B2K_37465 or B2K_30565 | -
Guanosine 5'-monophosphate phosphohydrolase | guanosine + phosphate <-> GMP(3-) + H2O | intracellular | 3.1.3.1, 3.1.3.2, 3.1.3.25, 3.1.3.31, 3.1.3.5, 3.1.3.6, 3.6.1.11 | B2K_08170 | -
GTP diphosphohydrolase (diphosphate-forming) | H2O + GTP <-> H(+) + diphosphate(3-) + GMP(3-) | intracellular | 3.5.4.25, 3.6.1.19, 3.6.1.55, 3.6.1.8, 3.6.1.9 | B2K_30995 | -
ATP:sulfate adenylyltransferase | H(+) + ATP + sulfate <-> diphosphate(3-) + adenosine 5'-phosphosulfate | intracellular | 2.7.7.4 | B2K_35490 | -
ATP:adenylylsulfate 3'-phosphotransferase | H(+) + 3'-phosphoadenosine-5'-phosphosulfate + ADP <-> adenosine 5'-phosphosulfate + ATP | intracellular | 2.7.1.25 | B2K_19415 | -
Inosine 5'-triphosphate pyrophosphohydrolase | H2O + ITP(3-) <-> H(+) + diphosphate(3-) + IMP(2-) | intracellular | 3.6.1.-, 3.6.1.19, 3.6.1.8 | B2K_30995 | -
Inosine 5'-monophosphate phosphohydrolase | inosine + phosphate <-> IMP(2-) + H2O | intracellular | 3.1.3.1, 3.1.3.31, 3.1.3.5 | B2K_08170 | -
IMP:NAD+ oxidoreductase | H(+) + NADH(2-) + 5'-xanthylate(2-) <-> IMP(2-) + H2O + NAD(+) | intracellular | 1.1.1.205 | B2K_00045 | -
IMP 1,2-hydrolase (decyclizing) | IMP(2-) + H2O <-> 5-formamido-1-(5-phospho-D-ribosyl)imidazole-4-carboxamide(2-) | intracellular | 2.1.2.3, 3.5.4.10 | B2K_34720 | -
10-Formyltetrahydrofolate:5'-phosphoribosyl-5-amino-4-imidazolecarboxamide formyltransferase | 10-formyltetrahydrofolate(2-) + 5-amino-1-(5-phospho-D-ribosyl)imidazole-4-carboxamide(2-) <-> 5-formamido-1-(5-phospho-D-ribosyl)imidazole-4-carboxamide(2-) + (6S)-5,6,7,8-tetrahydrofolate | intracellular | 2.1.2.3 | B2K_34720 or B2K_16660 or B2K_34725 | -
5-formaminoimidazole-4-carboxamide-1-beta-D-ribofuranosyl 5'-monophosphate synthetase | ATP + 5-amino-1-(5-phospho-D-ribosyl)imidazole-4-carboxamide(2-) + formate <-> 5-formamido-1-(5-phospho-D-ribosyl)imidazole-4-carboxamide(2-) + ADP + phosphate | intracellular | 6.3.4.- | B2K_34720 | -
10-Formyltetrahydrofolate:5'-phosphoribosylglycinamide formyltransferase | H(+) + N(2)-formyl-N(1)-(5-phospho-D-ribosyl)glycinamide(2-) + (6S)-5,6,7,8-tetrahydrofolate <-> 10-formyltetrahydrofolate(2-) + N(1)-(5-phospho-D-ribosyl)glycinamide(1-) | intracellular | 2.1.2.2 | B2K_16660 or B2K_34725 or B2K_34720 | -
5-Phospho-D-ribosylamine:glycine ligase (ADP-forming) | H(+) + N(1)-(5-phospho-D-ribosyl)glycinamide(1-) + ADP + phosphate <-> glycine + ATP + 5-phosphonato-D-ribosylaminium(1-) | intracellular | 6.3.4.13 | B2K_34710 | -
5'-Inosinate phosphoribohydrolase | hypoxanthine + D-ribose 5-phosphate <-> IMP(2-) + H2O | intracellular | 3.2.2.12 | B2K_35925 | -
urate,NADH:oxygen oxidoreductase (5-hydroxyisourate forming) | H(+) + NADH(2-) + dioxygen + 7,9-dihydro-1H-purine-2,6,8(3H)-trione <-> 5-hydroxyisouric acid + H2O + NAD(+) | intracellular | 1.14.13.113 | B2K_17880 | -
Urate:oxygen oxidoreductase | H2O + dioxygen + 7,9-dihydro-1H-purine-2,6,8(3H)-trione <-> 5-hydroxyisouric acid + hydrogen peroxide | intracellular | 1.7.3.3 | B2K_17880 | -
5-hydroxyisourate amidohydrolase | H(+) + 5-hydroxy-2-oxo-4-ureido-2,5-dihydro-1H-imidazole-5-carboxylate <-> 5-hydroxyisouric acid + H2O | intracellular | 3.5.2.17 | B2K_17885 | -
XTP pyrophosphohydrolase | H(+) + diphosphate(3-) + 5'-xanthylate(2-) <-> XTP(3-) + H2O | intracellular | 3.6.1.-, 3.6.1.19 | B2K_30995 | -
2'-Deoxyinosine-5'-triphosphate pyrophosphohydrolase | dITP + H2O <-> H(+) + diphosphate(3-) + dIMP | intracellular | 3.6.1.-, 3.6.1.19 | B2K_30995 | -
1-(5'-Phosphoribosyl)-5-amino-4-imidazolecarboxamide:pyrophosphate phosphoribosyltransferase | 5-phosphoribosyl diphosphate + 5-amino-4-imidazolecarboxyamide <-> diphosphate(3-) + 5-amino-1-(5-phospho-D-ribosyl)imidazole-4-carboxamide(2-) | intracellular | 2.4.2.7 | B2K_30565 | -
1-(5'-Phosphoribosyl)-5-amino-4-(N-succinocarboxamide)-imidazole AMP-lyase | (2S)-2-[5-amino-1-(5-O-phosphonato-beta-D-ribosyl)imidazole-4-carboxamido]succinate <-> 5-amino-1-(5-phospho-D-ribosyl)imidazole-4-carboxamide(2-) + fumarate(2-) | intracellular | 4.3.2.2 | B2K_34760 | -
Xanthosine 5'-phosphate phosphohydrolase | H2O + 5'-xanthylate(2-) <-> xanthosine + phosphate | intracellular | 3.1.3.5 | B2K_08170 | -
Xanthosine:orthophosphate ribosyltransferase | 9H-xanthine + alpha-D-ribose 1-phosphate(2-) <-> xanthosine + phosphate | intracellular | 2.4.2.-, 2.4.2.1 | B2K_14975 or B2K_14980 or B2K_24335 | -
ATP:GDP phosphotransferase | H(+) + GTP + ADP <-> ATP + GDP(2-) | intracellular | 2.7.4.6, 2.7.4.8 | B2K_14310 or B2K_15350 or B2K_02145 or B2K_08125 | -
inosine:phosphate alpha-D-ribosyltransferase | hypoxanthine + alpha-D-ribose 1-phosphate(2-) <-> inosine + phosphate | intracellular | 2.4.2.1, 2.4.2.15, 2.4.2.44 | B2K_14975 or B2K_14980 or B2K_24335 | -
ATP:D-ribose-5-phosphate diphosphotransferase | H(+) + AMP + 5-phosphoribosyl diphosphate <-> ATP + D-ribose 5-phosphate | intracellular | 2.7.6.1 | B2K_00935 or B2K_22960 | -
D-Ribose 1,5-phosphomutase | alpha-D-ribose 1-phosphate(2-) <-> D-ribose 5-phosphate | intracellular | 5.4.2.2, 5.4.2.7 | B2K_24340 or B2K_00385 | -
ADP-ribose ribophosphohydrolase | H2O + ADP-D-ribose <-> 2 H(+) + AMP + D-ribose 5-phosphate | intracellular | 3.6.1.-, 3.6.1.13, 3.6.1.21, 3.6.1.53 | B2K_14940 | -
1-(5-Phosphoribosyl)-5-amino-4-carboxyimidazole:L-aspartate ligase (ADP-forming) | H(+) + (2S)-2-[5-amino-1-(5-O-phosphonato-beta-D-ribosyl)imidazole-4-carboxamido]succinate + ADP + phosphate <-> ATP + L-aspartate(1-) + 5-amino-1-(5-phosphonato-D-ribosyl)imidazole-4-carboxylate | intracellular | 6.3.2.6 | B2K_34755 | -
5-carboxyamino-1-(5-phospho-D-ribosyl)imidazole carboxymutase | 5-amino-1-(5-phosphonato-D-ribosyl)imidazole-4-carboxylate <-> 5-carboxylatoamino-1-(5-O-phosphonato-D-ribosyl)imidazole(3-) | intracellular | 5.4.99.18 | B2K_34770 | -
ATP:ADP phosphatransferase | ATP + ADP <-> ATP + ADP | intracellular | 2.4.2.12, 2.7.4.6, 3.6.4.10 | B2K_14310 or B2K_15350 or B2K_02145 or B2K_08125 | -
ATP:AMP phosphotransferase | AMP + ATP <-> 2 ADP | intracellular | 2.7.4.3 | B2K_35555 | -
ATP:IDP phosphotransferase | H(+) + ATP + IDP <-> ITP(3-) + ADP | intracellular | 2.7.4.6 | B2K_14310 or B2K_15350 | -
guanosine 3'-diphosphate 5'-triphosphate 5'-phosphohydrolase | 2 H(+) + guanosine 3',5'-bis(diphosphate) + phosphate <-> H(+) + guanosine 3'-diphosphate 5'-triphosphate + H2O | intracellular | 3.6.1.11, 3.6.1.40 | B2K_08140 | -
ATP:GTP 3'-diphosphotransferase | H(+) + AMP + guanosine 3'-diphosphate 5'-triphosphate <-> ATP + GTP | intracellular | 2.7.6.5 | B2K_09850 or B2K_30540 | -
2',3'-Cyclic GMP 3'-nucleotidohydrolase | H2O + 2',3'-cyclic GMP <-> H(+) + 3'-GMP | intracellular | 3.1.4.16 | B2K_32740 | -
2',3'-Cyclic AMP 3'-nucleotidohydrolase | H2O + 2',3'-cyclic AMP <-> H(+) + 3'-AMP | intracellular | 3.1.4.16 | B2K_32740 | -
ATP:dIDP phosphotransferase | dIDP + ATP <-> dITP + ADP | intracellular | 2.7.4.6 | B2K_14310 or B2K_15350 | -
ATP:adenosine 5'-phosphotransferase | H(+) + AMP + ADP <-> adenosine + ATP | intracellular | 2.7.1.20, 2.7.1.74 | B2K_08170 | -
Adenosine 5'-monophosphate phosphohydrolase | adenosine + phosphate <-> AMP + H2O | intracellular | 3.1.3.1, 3.1.3.2, 3.1.3.31, 3.1.3.5, 3.1.3.6, 3.6.1.11, 3.6.1.5, 3.6.1.9 | B2K_08170 | -
Adenosine:phosphate alpha-D-ribosyltransferase | adenosine + phosphate <-> adenine + alpha-D-ribose 1-phosphate(2-) | intracellular | 2.4.2.1, 2.4.2.28 | B2K_14975 or B2K_14980 or B2K_24335 | -
Adenosine ribohydrolase | H2O + adenosine <-> adenine + beta-D-ribose | intracellular | 3.2.2.1, 3.2.2.7, 3.2.2.8 | B2K_14975 or B2K_14980 or B2K_24335 | -
guanosine:phosphate alpha-D-ribosyltransferase | guanine + alpha-D-ribose 1-phosphate(2-) <-> guanosine + phosphate | intracellular | 2.4.2.1, 2.4.2.15 | B2K_14975 or B2K_14980 or B2K_24335 | -